One subsystem of GCF_900176115_Pa (hariszaf/metabolic_toy_model), a genome-scale metabolic model of an organism or community that the file does not name: 4 reactions and 2 genes.
The model file names no subsystems; reactions are grouped by the subsystem or pathway that their identifiers have in BiGG, VMH, KEGG or MetaCyc, so a group may be only a fragment of its pathway.

- 2,3-Dihydrodipicolinate + H+ + NADH → NAD+ + 2,3,4,5-Tetrahydrodipicolinate in the cytosol. Dihydrodipicolinate reductase (NADH) reversible (EC 1.3.1.26), encoded by NZ_FWWR01000009_1_173.
- Acetyl-CoA + H2O + 2,3,4,5-Tetrahydrodipicolinate ⇌ CoA + N-Acetyl-L-2-amino-6-oxopimelate in the cytosol. L-2,3,4,5-tetrahydrodipicolinate N2-acetyltransferase (EC 2.3.1.-, 2.3.1.89), no gene assigned.
- L-Glutamate + N-Acetyl-L-2-amino-6-oxopimelate ⇌ 2-Oxoglutarate + N6-Acetyl-LL-2,6-diaminoheptanedioate in the cytosol. E N-acetyl-L,L-diaminopimelate aminotransferase (EC 2.6.1.-), no gene assigned.
- H2O + N6-Acetyl-LL-2,6-diaminoheptanedioate ⇌ LL-2,6-Diaminoheptanedioate + Acetate in the cytosol. N-acetyl-L,L-diaminopimelate deacetylase (EC 3.5.1.47), encoded by NZ_FWWR01000009_1_663.

Subsystem: Lysine biosynthesis